# Cardiolipin Biosynthesis CL(10:0/12:0/13:0/i-22:0) (SMP0598325)

Organism: Rattus norvegicus
Category: Metabolite Pathway / Metabolic
Propagated by homology from SMP0176491

## Description
Cardiolipin (CL) is an important component of the inner mitochondrial membrane where it constitutes about 20% of the total lipid composition. It is essential for the optimal function of numerous enzymes that are involved in mitochondrial energy metabolism (Wikipedia). Cardiolipin biosynthesis occurs mainly in the mitochondria, but there also exists an alternative synthesis route for CDP-diacylglycerol that takes place in the endoplasmic reticulum. This second route may supplement this pathway. All membrane-localized enzymes are coloured dark green in the image. First, dihydroxyacetone phosphate (or glycerone phosphate) from glycolysis is used by the cytosolic enzyme glycerol-3-phosphate dehydrogenase [NAD(+)] to synthesize sn-glycerol 3-phosphate. Second, the mitochondrial outer membrane enzyme glycerol-3-phosphate acyltransferase esterifies an acyl-group to the sn-1 position of sn-glycerol 3-phosphate to form 1-acyl-sn-glycerol 3-phosphate (lysophosphatidic acid or LPA). Third, the enzyme 1-acyl-sn-glycerol-3-phosphate acyltransferase converts LPA into phosphatidic acid (PA or 1,2-diacyl-sn-glycerol 3-phosphate) by esterifying an acyl-group to the sn-2 position of the glycerol backbone. PA is then transferred to the inner mitochondrial membrane to continue cardiolipin synthesis. Fourth, magnesium-dependent phosphatidate cytidylyltransferase catalyzes the conversion of PA into CDP-diacylglycerol. Fifth, CDP-diacylglycerol--glycerol-3-phosphate 3-phosphatidyltransferase synthesizes phosphatidylglycerophosphate (PGP). Sixth, phosphatidylglycerophosphatase and protein-tyrosine phosphatase dephosphorylates PGP to form phosphatidylglycerol (PG). Last, cardiolipin synthase catalyzes the synthesis of cardiolipin by transferring a phosphatidyl group from a second CDP-diacylglycerol to PG. It requires a divalent metal cation cofactor.

## References
PMID 15057822, PMID 22673903, PMID 15489334, PMID 15632090